KEGGMatrix (TheMEMOLab/SalmonMicrobialGenomeAtlas_SMGA): Fatty Acid Degradation
Organism: an organism or community that the file does not name
28 reactions.
The model file names no subsystems; reactions are grouped by the subsystem or pathway that their identifiers have in BiGG, VMH, KEGG or MetaCyc, so a group may be only a fragment of its pathway.

- 2 Acetyl-CoA ⇌ CoA + Acetoacetyl-CoA in the cytosol. Acetyl-CoA:acetyl-CoA C-acetyltransferase, no gene assigned.
- NAD+ + (S)-3-Hydroxybutanoyl-CoA ⇌ H+ + NADH + Acetoacetyl-CoA in the cytosol. (S)-3-Hydroxybutanoyl-CoA:NAD+ oxidoreductase, no gene assigned.
- FAD + Butanoyl-CoA ⇌ FADH2 + Crotonoyl-CoA in the cytosol. Butanoyl-CoA:oxygen 2-oxidoreductase, no gene assigned.
- FAD + Glutaryl-CoA ⇌ CO2 + FADH2 + Crotonoyl-CoA in the cytosol. Glutaryl-CoA:(acceptor) 2,3-oxidoreductase (decarboxylating), no gene assigned.
- (S)-3-Hydroxybutanoyl-CoA ⇌ H2O + Crotonoyl-CoA in the cytosol. (S)-3-Hydroxybutanoyl-CoA hydro-lyase, no gene assigned.
- FAD + Palmitoyl-CoA (n-C16:0CoA) ⇌ FADH2 + (2E)-Hexadecenoyl-CoA in the cytosol. Palmitoyl-CoA:oxygen 2-oxidoreductase, no gene assigned.
- ATP C10H12N5O13P3 + Higher fatty acid + ACP ⇌ Diphosphate + AMP C10H12N5O7P + Acyl-[acyl-carrier protein] in the cytosol. Long-chain-fatty-acid:[acyl-carrier-protein] ligase (AMP-forming), no gene assigned.
- Palmitoyl-CoA (n-C16:0CoA) + crn ⇌ CoA + L-Palmitoylcarnitine in the cytosol. Palmitoyl-CoA:L-carnitine O-palmitoyltransferase, no gene assigned.
- NAD+ + Reduced rubredoxin ⇌ H+ + NADH + Oxidized rubredoxin in the cytosol. Rubredoxin:NAD+ oxidoreductase, no gene assigned.
- O2 + Fatty acid + Reduced rubredoxin ⇌ H2O + omega-Hydroxy fatty acid + Oxidized rubredoxin in the cytosol. Fatty acid,reduced rubredoxin:oxygen oxidoreductase(omega-hydroxylating), no gene assigned.
- NADP+ + Reduced rubredoxin ⇌ H+ + NADPH + Oxidized rubredoxin in the cytosol. Reduced rubredoxin:NAD+ oxidoreductase, no gene assigned.
- O2 + RH + Reduced rubredoxin ⇌ H2O + 1-Alcohol + Oxidized rubredoxin in the cytosol. Alkane,reduced-rubredoxin:oxygen 1-oxidoreductase, no gene assigned.
- NAD+ + 1-Alcohol ⇌ H+ + NADH + RCHO in the cytosol. primary_alcohol:NAD+ oxidoreductase, no gene assigned.
- H2O + NAD+ + RCHO ⇌ H+ + NADH + Fatty acid in the cytosol. Aldehyde:NAD+ oxidoreductase, no gene assigned.
- H2O + A + RCHO ⇌ AH2 + Fatty acid in the cytosol. aldehyde:acceptor oxidoreductase, no gene assigned.
- A + 1-Alcohol ⇌ AH2 + RCHO in the cytosol. Alkan-1-ol dehydrogenase (acceptor), no gene assigned.
- O2 + Fatty acid + Reduced flavoprotein ⇌ H2O + omega-Hydroxy fatty acid + Oxidized flavoprotein in the cytosol. Fatty acid,reduced-flavoprotein:oxygen oxidoreductase(omega-hydroxylating), no gene assigned.
- O2 + Fatty acid + Reduced flavoprotein ⇌ H2O + Oxidized flavoprotein + alpha-Hydroxy fatty acid in the cytosol. Fatty acid,reduced-flaboprotein:oxygen oxidoreductase, no gene assigned.
- ATP C10H12N5O13P3 + CoA + Glutarate ⇌ Phosphate + ADP C10H12N5O10P2 + Glutaryl-CoA in the cytosol. Glutarate:CoA ligase (ADP-forming), no gene assigned.
- NAD+ + Hexadecanol ⇌ H+ + NADH + Hexadecanal C16H32O in the cytosol. Hexadecanol:NAD+ oxidoreductase, no gene assigned.
- H2O + NAD+ + Hexadecanal C16H32O ⇌ H+ + NADH + hdca in the cytosol. Palmitaldehyde:NAD+ oxidoreductase, no gene assigned.
- (S)-3-Hydroxybutanoyl-CoA ⇌ (R)-3-Hydroxybutanoyl-CoA in the cytosol. (S)-3-Hydroxybutanoyl-CoA 3-epimerase, no gene assigned.
- FAD + Octanoyl-CoA (n-C8:0CoA) ⇌ FADH2 + (2E)-Octenoyl-CoA in the cytosol. Octanoyl-CoA:oxygen 2-oxidoreductase, no gene assigned.
- FAD + Dodecanoyl-CoA (n-C12:0CoA) ⇌ FADH2 + Trans-Dodec-2-enoyl-CoA in the cytosol. Lauroyl-CoA:(acceptor) 2,3-oxidoreductase, no gene assigned.
- FAD + Tetradecanoyl-CoA (n-C14:0CoA) ⇌ FADH2 + Trans-Tetradec-2-enoyl-CoA in the cytosol. Tetradecanoyl-CoA:(acceptor) 2,3-oxidoreductase, no gene assigned.
- FAD + Hexanoyl-CoA ⇌ FADH2 + (2E)-Hexenoyl-CoA in the cytosol. Hexanoyl-CoA:(acceptor) 2,3-oxidoreductase, no gene assigned.
- FAD + Decanoyl-CoA (n-C10:0CoA) ⇌ FADH2 + Trans-Dec-2-enoyl-CoA in the cytosol. Decanoyl-CoA:(acceptor) 2,3-oxidoreductase, no gene assigned.
- Cis,Cis-3,6-Dodecadienoyl Coenzyme A ⇌ Trans,Cis-Lauro-2,6-Dienoyl Coenzyme A in the cytosol. cis,cis-3,6-Dodecadienoyl-CoA delta3-cis-delta2-trans-isomerase, no gene assigned.